AGORA2 Prevotella amnii DNF00058: genome-scale metabolic model of Prevotella amnii DNF00058 (version 2.01)
AGORA2 reconstructs the metabolism of human-associated microbes: drafts from KBase/ModelSEED refined with the DEMETER pipeline (Heinken et al. 2023, PMID 36658342).

The model has 867 reactions, 860 metabolites and 389 genes. Metabolites by compartment: cytoplasm 708, extracellular 76, periplasm 76.
Reactions are grouped by the subsystem they have in other AGORA2 strains.

Subsystems (reactions, genes):
- Transport, periplasmatic: 155, 0
- Fatty acid synthesis: 92, 10
- Glycerophospholipid metabolism: 91, 11
- Exchange/demand reaction: 85, 107
- Nucleotide interconversion: 49, 24
- Lipopolysaccharide biosynthesis: 30, 10
- Folate metabolism: 22, 15
- Glycolysis/gluconeogenesis: 20, 17
- Ubiquinone and other terpenoid-quinone biosynthesis: 19, 5
- Peptide metabolism: 18, 3
- Cell wall biosynthesis: 18, 13
- NAD metabolism: 16, 13
- Vitamin B2 metabolism: 12, 11
- Pyrimidine synthesis: 12, 16
- Terpenoid backbone biosynthesis: 12, 8
- Purine synthesis: 11, 10
- Citric acid cycle: 11, 13
- Methionine and cysteine metabolism: 10, 9
- Aminosugar metabolism: 10, 10
- CoA synthesis: 9, 6
- Pyrimidine catabolism: 9, 7
- Pentose phosphate pathway: 9, 7
- Purine catabolism: 8, 8
- Glycine, serine, alanine, and threonine metabolism: 8, 10
- Respiration: 8, 1
- Phenylalanine metabolism: 8, 8
- Fructose and mannose metabolism: 8, 8
- Arginine and proline metabolism: 7, 6
- Vitamin B6 metabolism: 7, 6
- Vitamin B12 metabolism: 6, 1
- Starch and sucrose metabolism: 6, 3
- Valine, leucine, and isoleucine metabolism: 6, 2
- Pyruvate metabolism: 5, 5
- Galactose metabolism: 5, 3
- Glutamate metabolism: 5, 7
- Thiamine metabolism: 5, 4
- Nucleotide salvage pathway: 4, 3
- Alanine and aspartate metabolism: 4, 4
- Tryptophan metabolism: 4, 3
- Cholesterol metabolism: 4, 3
- Propanoate metabolism: 3, 4
- Fatty acid oxidation: 3, 5
- Glutathione metabolism: 3, 4
- Plant polysaccharide degradation: 3, 1
- Butanoate metabolism: 2, 2
- Lysine metabolism: 2, 1
- Nucleotide sugar metabolism: 2, 3
- Unassigned: 2, 2
- Oxidative phosphorylation: 2, 0
- Others: 2, 2
- Aminobenzoate degradation: 1, 1
- Pentose and glucuronate interconversions: 1, 1
- Biotin metabolism: 1, 1
- Beta-alanine metabolism: 1, 1
- Urea cycle: 1, 0
- tRNA Charging: 1, 1
- Tetrahydrobiopterin metabolism: 1, 1
- Miscellaneous: 1, 0
- Histidine metabolism: 1, 1
- Glyoxylate and dicarboxylate metabolism: 1, 1
- Heme synthesis: 1, 1
- ROS detoxification: 1, 1
- Sulfur metabolism: 1, 1
- Tyrosine metabolism: 1, 3
- Reactions with no subsystem: 1, 0